# Cardiolipin Biosynthesis CL(22:5(4Z,7Z,10Z,13Z,16Z)/20:5(5Z,8Z,11Z,14Z,17Z)/18:4(6Z,9Z,12Z,15Z)/20:2(11Z,14Z)) (SMP0252347)

Organism: Homo sapiens
Category: Metabolite Pathway / Metabolic

## Summary
Cardiolipin (CL) is an important component of the inner mitochondrial membrane where it constitutes about 20% of the total lipid composition. It is essential for the optimal function of numerous enzymes that are involved in mitochondrial energy metabolism (Wikipedia). Cardiolipin biosynthesis occurs mainly in the mitochondria, but there also exists an alternative synthesis route for CDP-diacylglycerol that takes place in the endoplasmic reticulum. This second route may supplement this pathway. All membrane-localized enzymes are coloured dark green in the image. First, dihydroxyacetone phosphate (or glycerone phosphate) from glycolysis is used by the cytosolic enzyme glycerol-3-phosphate dehydrogenase [NAD(+)] to synthesize sn-glycerol 3-phosphate. Second, the mitochondrial outer membrane enzyme glycerol-3-phosphate acyltransferase esterifies an acyl-group to the sn-1 position of sn-glycerol 3-phosphate to form 1-acyl-sn-glycerol 3-phosphate (lysophosphatidic acid or LPA). Third, the enzyme 1-acyl-sn-glycerol-3-phosphate acyltransferase converts LPA into phosphatidic acid (PA or 1,2-diacyl-sn-glycerol 3-phosphate) by esterifying an acyl-group to the sn-2 position of the glycerol backbone. PA is then transferred to the inner mitochondrial membrane to continue cardiolipin synthesis. Fourth, magnesium-dependent phosphatidate cytidylyltransferase catalyzes the conversion of PA into CDP-diacylglycerol. Fifth, CDP-diacylglycerol--glycerol-3-phosphate 3-phosphatidyltransferase synthesizes phosphatidylglycerophosphate (PGP). Sixth, phosphatidylglycerophosphatase and protein-tyrosine phosphatase dephosphorylates PGP to form phosphatidylglycerol (PG). Last, cardiolipin synthase catalyzes the synthesis of cardiolipin by transferring a phosphatidyl group from a second CDP-diacylglycerol to PG. It requires a divalent metal cation cofactor.

## Reactions among these elements
1. Dihydroxyacetone phosphate + NADH => Glycerol 3-phosphate + NAD; catalysed by Glycerol-3-phosphate dehydrogenase [NAD(+)], cytoplasmic (GPD1)
2. Osbondoyl-CoA + Glycerol 3-phosphate => Coenzyme A + LysoPA(22:5(4Z,7Z,10Z,13Z,16Z)/0:0); catalysed by Glycerol-3-phosphate acyltransferase (GPAM)

## Proteins
Glycerol-3-phosphate dehydrogenase [NAD(+)], cytoplasmic (GPD1, P21695); 1-Acyl-sn-glycerol-3-phosphate acyltransferase epsilon (AGPAT5, Q9NUQ2); Phosphatidate cytidylyltransferase 2 (CDS2, O95674); CDP-diacylglycerol--glycerol-3-phosphate 3-phosphatidyltransferase, mitochondrial (PGS1, Q32NB8); Phosphatidylglycerophosphatase and protein-tyrosine phosphatase 1 (PTPMT1, Q8WUK0); Cardiolipin synthase (CRLS1, Q9UJA2); Glycerol-3-phosphate acyltransferase

## Genes in the diagram
GPAM

## Metabolites
Coenzyme A; Cytidine monophosphate; Cytidine triphosphate; Dihydroxyacetone phosphate; Eicosapentaenoyl-CoA; Glycerol 3-phosphate; Hydrogen Ion; LysoPA(22:5(4Z,7Z,10Z,13Z,16Z)/0:0); NAD; NADH; Osbondoyl-CoA; PA(22:5(4Z,7Z,10Z,13Z,16Z)/20:5(5Z,8Z,11Z,14Z,17Z)); PG(16:0/16:0); Phosphate; Pyrophosphate; Water

## References
PMID 16678169, PMID 21173190, PMID 22409430, PMID 18238778, PMID 16460752, PMID 24549054, PMID 7772607, PMID 14702039, PMID 17974005